One subsystem of Path2Models BMID000000141853, a genome-scale metabolic model of Salmonella enterica subsp. enterica serovar Typhimurium str. T000240: 34 reactions and 45 genes.
The model assigns no subsystems; reactions are grouped by the KEGG pathway of their KEGG reaction, so a group may be only a fragment of its pathway. Arrows are two-way because the pipeline did not curate directions.

- 2-oxoglutarate + L-tyrosine zwitterion <=> 3-(4-hydroxyphenyl)pyruvate + L-glutamate in the intracellular. L-tyrosine:2-oxoglutarate aminotransferase (EC 2.6.1.1, 2.6.1.5, 2.6.1.57, 2.6.1.9), encoded by STMDT12_C20950 or STMDT12_C43840.
- prephenate + NAD(+) <=> NADH(2-) + CO(2) + 3-(4-hydroxyphenyl)pyruvate in the intracellular. Prephenate:NAD+ oxidoreductase(decarboxylating) (EC 1.3.1.12, 1.3.1.43, 1.3.1.52), encoded by STMDT12_C27230 or MetaCyc_GH9O_3372_MONOMER.
- CO(2) + 3-(4-hydroxyphenyl)pyruvate + NADPH <=> NADP(+) + prephenate in the intracellular. Prephenate:NADP+ oxidoreductase(decarboxylating) (EC 1.3.1.13, 1.3.1.43), encoded by STMDT12_C27230 or MetaCyc_GH9O_3372_MONOMER.
- H(+) + NADPH + 3-Dehydroshikimate <=> NADP(+) + shikimate in the intracellular. Shikimate:NADP+ 3-oxidoreductase (EC 1.1.1.25, 1.1.1.282), encoded by STMDT12_C13760 or STMDT12_C34550 or STMDT12_C40210 or MetaCyc_GH9O_1971_MONOMER or MetaCyc_GH9O_4233_MONOMER or MetaCyc_GH9O_4790_MONOMER.
- H(+) + (-)-3-dehydroquinate + NADPH <=> (-)-quinate + NADP(+) in the intracellular. L-quinate:NADP+ 3-oxidoreductase (EC 1.1.1.282), encoded by STMDT12_C13760 or MetaCyc_GH9O_1971_MONOMER.
- H(+) + NADH(2-) + (-)-3-dehydroquinate <=> (-)-quinate + NAD(+) in the intracellular. L-quinate:NAD+ 3-oxidoreductase (EC 1.1.1.24, 1.1.1.282), encoded by STMDT12_C13760.
- H(+) + NADH(2-) + 3-Dehydroshikimate <=> shikimate + NAD(+) in the intracellular. shikimate:NAD+ 3-oxidoreductase (EC 1.1.1.-, 1.1.1.25, 1.1.1.282), encoded by STMDT12_C13760 or STMDT12_C34550 or STMDT12_C40210.
- H2O + NAD(+) + L-phenylalanine <=> H(+) + NADH(2-) + NH4(+) + keto-phenylpyruvate in the intracellular. L-phenylalanine:NAD+ oxidoreductase (deaminating) (EC 1.4.1.20, 1.4.1.9), encoded by STMDT12_C20950 or STMDT12_C43840.
- H(+) + anthranilate + H2O + pyruvate <=> NH4(+) + chorismate(2-) in the intracellular. chorismate pyruvate-lyase (amino-accepting; anthranilate-forming) (EC 4.1.3.27), encoded by STMDT12_C17460 or STMDT12_C17470.
- chorismate(2-) + phosphate <=> 5-O-(1-carboxylatovinyl)-3-phosphonatoshikimate in the intracellular. 5-O-(1-Carboxyvinyl)-3-phosphoshikimate phosphate-lyase (chorismate-forming) (EC 4.2.3.5), encoded by STMDT12_C24060 or MetaCyc_GH9O_584_MONOMER.
- 3-phosphoshikimate + phosphoenolpyruvate <=> 5-O-(1-carboxylatovinyl)-3-phosphonatoshikimate + phosphate in the intracellular. Phosphoenolpyruvate:3-phosphoshikimate 5-O-(1-carboxyvinyl)-transferase (EC 2.5.1.19), encoded by STMDT12_C09950 or MetaCyc_GH9O_2535_MONOMER.
- H(+) + anthranilate + pyruvate + L-glutamate <=> chorismate(2-) + L-glutamine zwitterion in the intracellular. Chorismate pyruvate-lyase (amino-accepting) (EC 4.1.3.27), encoded by STMDT12_C17460 or STMDT12_C17470 or MetaCyc_GH9O_1519_MONOMER or MetaCyc_GH9O_5205_MONOMER.
- chorismate(2-) <=> prephenate in the intracellular. Chorismate pyruvatemutase (EC 5.4.99.5), encoded by STMDT12_C12850 or STMDT12_C27210 or STMDT12_C27230 or MetaCyc_GH9O_2086_MONOMER or MetaCyc_GH9O_3370_MONOMER or MetaCyc_GH9O_3372_MONOMER.
- H(+) + prephenate <=> CO(2) + H2O + keto-phenylpyruvate in the intracellular. prephenate hydro-lyase (decarboxylating; phenylpyruvate-forming) (EC 1.3.1.12, 4.2.1.51, 4.2.1.91), encoded by STMDT12_C27210 or MetaCyc_GH9O_3370_MONOMER.
- H(+) + 1-(2-carboxylatophenylamino)-1-deoxy-D-ribulose 5-phosphate(3-) <=> CO(2) + H2O + (1S,2R)-1-C-(indol-3-yl)glycerol 3-phosphate(2-) in the intracellular. 1-(2-Carboxyphenylamino)-1-deoxy-D-ribulose-5-phosphate carboxy-lyase(cyclizing) (EC 4.1.1.48), encoded by STMDT12_C17480 or MetaCyc_GH9O_1517_MONOMER.
- H2O + D-glyceraldehyde 3-phosphate + L-tryptophan zwitterion <=> L-serine + (1S,2R)-1-C-(indol-3-yl)glycerol 3-phosphate(2-) in the intracellular. L-serine hydro-lyase [adding 1-C-(indol-3-yl)glycerol 3-phosphate; L-tryptophan and glyceraldehyde-3-phosphate-forming] (EC 4.2.1.20), encoded by STMDT12_C17490 or STMDT12_C17500 or MetaCyc_GH9O_1516_MONOMER.
- indole + D-glyceraldehyde 3-phosphate <=> (1S,2R)-1-C-(indol-3-yl)glycerol 3-phosphate(2-) in the intracellular. (1S,2R)-1-C-(indol-3-yl)glycerol 3-phosphate D-glyceraldehyde-3-phosphate-lyase (EC 4.1.2.8, 4.2.1.20), encoded by STMDT12_C17500 or MetaCyc_GH9O_1515_MONOMER or MetaCyc_GH9O_1516_MONOMER.
- H2O + L-tryptophan zwitterion <=> indole + L-serine in the intracellular. L-serine hydro-lyase (adding indole; L-tryptophan-forming) (EC 4.2.1.122, 4.2.1.20), encoded by STMDT12_C17490 or STMDT12_C17500 or MetaCyc_GH9O_1516_MONOMER.
- H(+) + L-arogenate(1-) <=> CO(2) + H2O + L-phenylalanine in the intracellular. L-arogenate hydro-lyase (decarboxylating; L-phenylalanine-forming) (EC 4.2.1.51, 4.2.1.91), encoded by STMDT12_C27210.
- 2-oxoglutarate + L-phenylalanine <=> keto-phenylpyruvate + L-glutamate in the intracellular. L-Phenylalanine:2-oxoglutarate aminotransferase (EC 2.6.1.1, 2.6.1.24, 2.6.1.42, 2.6.1.5, 2.6.1.57, 2.6.1.58, 2.6.1.60, 2.6.1.7, 2.6.1.9), encoded by STMDT12_C43840 or STMDT12_C20950 or MetaCyc_GH9O_2512_MONOMER or MetaCyc_GH9O_5222_MONOMER.
- H2O + dioxygen + L-phenylalanine <=> NH4(+) + keto-phenylpyruvate + hydrogen peroxide in the intracellular. L-Phenylalanine:oxygen oxidoreductase (deaminating) (EC 1.4.3.2), encoded by STMDT12_C20950 or STMDT12_C43840.
- H(+) + H2O + dioxygen + L-tyrosine zwitterion <=> H(+) + NH4(+) + 3-(4-hydroxyphenyl)pyruvate + hydrogen peroxide in the intracellular. L-Tyrosine:oxygen oxidoreductase (deaminating) (EC 1.4.3.2), encoded by STMDT12_C20950 or STMDT12_C43840.
- pyruvate + L-tyrosine zwitterion <=> 3-(4-hydroxyphenyl)pyruvate + L-alanine zwitterion in the intracellular. L-tyrosine:pyruvate aminotransferase (EC 2.6.1.58), encoded by STMDT12_C20950 or STMDT12_C43840.
- pyruvate + L-phenylalanine <=> keto-phenylpyruvate + L-alanine zwitterion in the intracellular. L-phenylalanine:pyruvate aminotransferase (EC 2.6.1.58), encoded by STMDT12_C20950 or STMDT12_C43840.
- oxaloacetate + L-arogenate(1-) <=> L-aspartate(1-) + prephenate in the intracellular. L-arogenate:2-oxoglutarate aminotransferase (EC 2.6.1.57, 2.6.1.78), encoded by STMDT12_C43840.
- H(+) + 3-phosphoshikimate + ADP <=> ATP + shikimate in the intracellular. ATP:shikimate 3-phosphotransferase (EC 2.7.1.71), encoded by STMDT12_C04500 or STMDT12_C35420 or MetaCyc_GH9O_3195_MONOMER.
- 3-Dehydroshikimate + pyrroloquinoline quinol(3-) <=> pyrroloquinoline quinone + shikimate in the intracellular. Shikimate:pyrroloquinoline-quinone 3-oxidoreductase (EC 1.1.5.8, 1.1.99.25), encoded by STMDT12_C13760 or STMDT12_C34550 or STMDT12_C40210.
- H2O + D-erythrose 4-phosphate(2-) + phosphoenolpyruvate <=> 7-phospho-2-dehydro-3-deoxy-D-arabino-heptonate + phosphate in the intracellular. Phosphoenolpyruvate:D-erythrose-4-phosphate C-(1-carboxyvinyl)transferase (phosphate hydrolysing, 2-carboxy-2-oxoethyl-forming) (EC 2.5.1.54, 4.1.2.15), encoded by STMDT12_C08130 or STMDT12_C13630 or STMDT12_C27240 or MetaCyc_GH9O_1986_MONOMER or MetaCyc_GH9O_2760_MONOMER or MetaCyc_GH9O_3373_MONOMER.
- (-)-3-dehydroquinate + phosphate <=> 7-phospho-2-dehydro-3-deoxy-D-arabino-heptonate in the intracellular. 2-Dehydro-3-deoxy-D-arabino-heptonate 7-phosphate phosphate-lyase (cyclyzing) (EC 4.2.3.4, 4.6.1.3), encoded by STMDT12_C35410 or MetaCyc_GH9O_4327_MONOMER.
- anthranilate + 5-phosphoribosyl diphosphate <=> diphosphate(3-) + N-(5-phosphonato-beta-D-ribosyl)anthranilate in the intracellular. N-(5-Phospho-D-ribosyl)anthranilate:pyrophosphate phosphoribosyl-transferase (EC 2.4.2.18), encoded by STMDT12_C17470 or MetaCyc_GH9O_1518_MONOMER.
- N-(5-phosphonato-beta-D-ribosyl)anthranilate <=> 1-(2-carboxylatophenylamino)-1-deoxy-D-ribulose 5-phosphate(3-) in the intracellular. N-(5-Phospho-beta-D-ribosyl)anthranilate ketol-isomerase (EC 5.3.1.24), encoded by STMDT12_C17480 or MetaCyc_GH9O_1517_MONOMER.
- H2O + 3-Dehydroshikimate <=> (-)-3-dehydroquinate in the intracellular. 3-Dehydroquinate hydro-lyase (EC 4.2.1.10), encoded by STMDT12_C13750 or MetaCyc_GH9O_1972_MONOMER.
- 3-Dehydroshikimate <=> H2O + 3,4-dihydroxybenzoate in the intracellular. 3-dehydroshikimate hydro-lyase (EC 4.2.1.118), no gene assigned.
- methylglyoxal + D-fructofuranose 1,6-bisphosphate(4-) <=> 1-deoxy-D-threo-hexo-2,5-diulose 6-phosphate + D-glyceraldehyde 3-phosphate in the intracellular. 2-oxopropanal:D-fructose 1,6-bisphosphate glycerone-phosphotransferase (EC 2.2.1.11), encoded by MetaCyc_GH9O_4688_MONOMER.

Genes: STMDT12_C17490, STMDT12_C17500, MetaCyc_GH9O_1516_MONOMER, STMDT12_C20950, STMDT12_C43840, MetaCyc_GH9O_2512_MONOMER, MetaCyc_GH9O_5222_MONOMER, STMDT12_C08130, STMDT12_C13630, STMDT12_C27240, MetaCyc_GH9O_1986_MONOMER, MetaCyc_GH9O_2760_MONOMER, MetaCyc_GH9O_3373_MONOMER, STMDT12_C13760, STMDT12_C34550, STMDT12_C40210, MetaCyc_GH9O_1971_MONOMER, MetaCyc_GH9O_4233_MONOMER, MetaCyc_GH9O_4790_MONOMER, STMDT12_C24060, MetaCyc_GH9O_584_MONOMER, MetaCyc_GH9O_1515_MONOMER, STMDT12_C17480, MetaCyc_GH9O_1517_MONOMER, STMDT12_C17470, MetaCyc_GH9O_1518_MONOMER, STMDT12_C17460, MetaCyc_GH9O_1519_MONOMER, MetaCyc_GH9O_5205_MONOMER, STMDT12_C12850, STMDT12_C27210, STMDT12_C27230, MetaCyc_GH9O_2086_MONOMER, MetaCyc_GH9O_3370_MONOMER, MetaCyc_GH9O_3372_MONOMER, STMDT12_C09950, MetaCyc_GH9O_2535_MONOMER, STMDT12_C04500, STMDT12_C35420, MetaCyc_GH9O_3195_MONOMER, STMDT12_C13750, MetaCyc_GH9O_1972_MONOMER, STMDT12_C35410, MetaCyc_GH9O_4327_MONOMER, MetaCyc_GH9O_4688_MONOMER

Subsystem: Phenylalanine, tyrosine and tryptophan biosynthesis